One subsystem of Path2Models BMID000000140640, a genome-scale metabolic model of Isosphaera pallida (strain ATCC 43644 / DSM 9630 / IS1B): 17 reactions and 26 genes.
The model assigns no subsystems; reactions are grouped by the KEGG pathway of their KEGG reaction, so a group may be only a fragment of its pathway. Arrows are two-way because the pipeline did not curate directions.

- CoA + acetoacetyl-CoA(4-) <-> 2 acetyl-CoA(4-) in the intracellular. Acetyl-CoA:acetyl-CoA C-acetyltransferase (EC 2.3.1.16, 2.3.1.9), encoded by Isop_2748.
- CoA + pyruvate <-> acetyl-CoA(4-) + formate in the intracellular. Acetyl-CoA:formate C-acetyltransferase (EC 1.97.1.4, 2.3.1.54), encoded by Isop_1388 or Isop_0046 or Isop_0310 or Isop_0841 or Isop_0842 or Isop_0843 or Isop_2794 or MetaCyc_GI5T_1403_MONOMER.
- H(+) + CO(2) + reduced ferredoxin + acetyl-CoA(4-) <-> CoA + oxidized ferredoxin + pyruvate in the intracellular. pyruvate:ferredoxin 2-oxidoreductase (CoA-acetylating) (EC 1.2.7.-, 1.2.7.1), encoded by Isop_0046 or Isop_0310 or Isop_0841 or Isop_0842 or Isop_0843 or Isop_1388 or Isop_2794.
- H(+) + 2 pyruvate <-> CO(2) + 2-acetyllactate in the intracellular. pyruvate:pyruvate acetaldehydetransferase (decarboxylating) (EC 2.2.1.6, 4.1.3.18), encoded by Isop_0284 or Isop_0933 or Isop_2596 or MetaCyc_GI5T_289_MONOMER or MetaCyc_GI5T_943_MONOMER.
- H(+) + 2-acetyllactate <-> CO(2) + (R)-acetoin in the intracellular. 2-Acetolactate carboxy-lyase (EC 4.1.1.5), encoded by Isop_1236.
- 4-oxobutanoate + L-alanine zwitterion <-> 4-aminobutanoate + pyruvate in the intracellular. 4-aminobutyrate transaminase (pyruvate dependent) (EC 2.6.1.-, 2.6.1.96), encoded by Isop_2345.
- 4-oxobutanoate + L-glutamate <-> 4-aminobutanoate + 2-oxoglutarate in the intracellular. 4-aminobutanoate:2-oxoglutarate aminotransferase (EC 2.6.1.19), encoded by Isop_2345 or MetaCyc_GI5T_2381_MONOMER.
- acetoacetate + acetyl-CoA(4-) <-> (3S)-3-hydroxy-3-methylglutaryl-CoA(5-) in the intracellular. (S)-3-hydroxy-3-methylglutaryl-CoA acetoacetate-lyase (acetyl-CoA-forming) (EC 4.1.3.4), no gene assigned.
- 2 H(+) + NADH(2-) + succinate(2-) <-> 4-oxobutanoate + H2O + NAD(+) in the intracellular. Succinate-semialdehyde:NAD+ oxidoreductase (EC 1.2.1.16, 1.2.1.24), encoded by Isop_2885.
- H(+) + NADH(2-) + acetoacetyl-CoA(4-) <-> (S)-3-hydroxybutanoyl-CoA(4-) + NAD(+) in the intracellular. (S)-3-Hydroxybutanoyl-CoA:NAD+ oxidoreductase (EC 1.1.1.157, 1.1.1.211, 1.1.1.35), encoded by Isop_2469.
- H(+) + acetoacetyl-CoA(4-) + NADPH <-> (S)-3-hydroxybutanoyl-CoA(4-) + NADP(+) in the intracellular. (S)-3-Hydroxybutanoyl-CoA:NADP+ oxidoreductase (EC 1.1.1.157, 1.1.1.35), encoded by Isop_2469.
- H2O + crotonoyl-CoA(4-) <-> (S)-3-hydroxybutanoyl-CoA(4-) in the intracellular. (S)-3-Hydroxybutanoyl-CoA hydro-lyase (EC 4.2.1.-, 4.2.1.116, 4.2.1.17, 4.2.1.55), encoded by Isop_1169 or MetaCyc_GI5T_1183_MONOMER or MetaCyc_GI5T_1814_MONOMER.
- 2 H(+) + succinate(2-) + NADPH <-> 4-oxobutanoate + H2O + NADP(+) in the intracellular. Succinate-semialdehyde:NADP+ oxidoreductase (EC 1.2.1.16, 1.2.1.79), encoded by Isop_2885 or MetaCyc_GI5T_2928_MONOMER.
- H(+) + butanal + NADPH <-> butan-1-ol + NADP(+) in the intracellular. R03545 (EC 1.1.1.-), no gene assigned.
- H(+) + butanoyl-CoA + NADPH <-> butanal + CoA + NADP(+) in the intracellular. butanal:NADP+ oxidoreductase (CoA-acylating) (EC 1.2.1.10, 1.2.1.57), no gene assigned.
- H2O + crotonoyl-CoA(4-) <-> (R)-3-hydroxybutanoyl-CoA(4-) in the intracellular. (3R)-3-Hydroxybutanoyl-CoA hydro-lyase (EC 1.1.1.36, 4.2.1.55), encoded by Isop_1169.
- succinate(2-) + Ubiquinone <-> Ubiquinol + fumarate(2-) in the intracellular. Succinate:ubiquinone oxidoreductase (EC 1.3.5.1), encoded by Isop_0437 or Isop_0438 or Isop_0439.

Genes: Isop_2748, Isop_2885, MetaCyc_GI5T_2928_MONOMER, Isop_2345, MetaCyc_GI5T_2381_MONOMER, Isop_0284, Isop_0933, Isop_2596, MetaCyc_GI5T_289_MONOMER, MetaCyc_GI5T_943_MONOMER, Isop_2469, Isop_1388, Isop_0046, Isop_0310, Isop_0841, Isop_0842, Isop_0843, Isop_2794, MetaCyc_GI5T_1403_MONOMER, Isop_1169, Isop_1236, Isop_0437, Isop_0438, Isop_0439, MetaCyc_GI5T_1183_MONOMER, MetaCyc_GI5T_1814_MONOMER

Subsystem: Butanoate metabolism